Saccharomyces cerevisiae S288c (NBISweden/workshop_omics_integration): Arabinose Metabolism
Organism: Saccharomyces cerevisiae S288C
3 reactions and 3 genes.

reaction | equation | compartment | EC | gene rule | PMID
ARAB1D2: D arabinose 1 dehydrogenase  NADP | D Arabinose + NADP+ → D Arabinono 1 4 lactone + H+ + NADPH | cytosol | 1.1.1.117 | ARA1 | -
ARAB14LO: D arabinono 1 4 lactone oxidase | D Arabinono 1 4 lactone + O2 ⇌ D erythro Ascorbate + Hydrogen peroxide | cytosol | 1.1.3.37 | ALO1 | -
ARABR: Arabinose reductase | L-Arabinose + H+ + NADPH → L Arabinitol + NADP+ | cytosol | 1.1.1.2, 1.1.1.21 | GRE3 | -

Genes: ALO1, ARA1, GRE3